Fatty Acid Degradation in [Faecalibacterium] sp. CAG:1138 (metagenomic species pangenome msp_1164)
Subsystem of Gut microbiome atlas model msp_1164, a genome-scale metabolic model of [Faecalibacterium] sp. CAG:1138 (metagenomic species pangenome msp_1164). It holds 9 reactions.
The model file names no subsystems; reactions are grouped by the subsystem or pathway that their identifiers have in BiGG, VMH, KEGG or MetaCyc, so a group may be only a fragment of its pathway.

1. Butanoyl-CoA:oxygen 2-oxidoreductase (rxn00872), EC 1.3.3.6, 1.3.99.2, 1.3.99.3, 1.3.99.-
   Crotonyl-CoA + FADH2 => FAD + Butyryl-CoA  (cytosol)

2. Palmitoyl-CoA:oxygen 2-oxidoreductase (rxn00946), EC 1.3.3.6, 1.3.99.3, 1.3.99.13, 1.3.99.-
   FADH2 + (2E)-Hexadecenoyl-CoA => FAD + Palmitoyl-CoA  (cytosol)

3. Octanoyl-CoA:oxygen 2-oxidoreductase (rxn02679), EC 1.3.3.6, 1.3.99.3, 1.3.99.13, 1.3.99.-
   FADH2 + (2E)-Octenoyl-CoA => FAD + Octanoyl-CoA  (cytosol)

4. Lauroyl-CoA:(acceptor) 2,3-oxidoreductase (rxn02720), EC 1.3.3.6, 1.3.99.3, 1.3.99.13, 1.3.99.-
   FADH2 + (2E)-Dodecenoyl-CoA => FAD + Lauroyl-CoA  (cytosol)

5. Tetradecanoyl-CoA:(acceptor) 2,3-oxidoreductase (rxn02803), EC 1.3.3.6, 1.3.99.3, 1.3.99.13, 1.3.99.-
   FADH2 + (2E)-Tetradecenoyl-CoA => FAD + Myristoyl-CoA  (cytosol)

6. Hexanoyl-CoA:(acceptor) 2,3-oxidoreductase (rxn03251), EC 1.3.3.6, 1.3.99.2, 1.3.99.3, 1.3.99.13, 1.3.99.-
   FADH2 + (2E)-Hexenoyl-CoA => FAD + Hexanoyl-CoA  (cytosol)

7. Decanoyl-CoA:(acceptor) 2,3-oxidoreductase (rxn03253), EC 1.3.3.6, 1.3.99.3, 1.3.99.13, 1.3.99.-
   FADH2 + (2E)-Decenoyl-CoA => FAD + Decanoyl-CoA  (cytosol)

8. primary_alcohol:NAD+ oxidoreductase (rxn05871), EC 1.1.1.1, 1.1.1.71
   NADH + H+ + RCHO => NAD + 1-Alcohol  (cytosol)

9. Rubredoxin:NAD+ oxidoreductase (rxn06071), EC 1.18.1.1, 1.18.1.4
   NAD + Reduced rubredoxin <=> NADH + H+ + Oxidized rubredoxin  (cytosol)